Cysteine Metabolism in an organism or community that the file does not name
Subsystem of 140 (SBRG/bigg_models), a genome-scale metabolic model of an organism or community that the file does not name. It holds 14 reactions and 25 genes.

1. Alanyl aminopeptidase (cys-gly), EC 3.4.11.1, 3.4.11.2, 3.4.11.23
   Cys-Gly + H2O => L-Cysteine + Glycine  (cytosol)
   Genes: ECO26_0293 or ECO26_1059 or ECO26_5430 or ECO26_3570

2. Cysteine Desulfhydrase, EC 4.4.1.1, 4.4.1.28, 4.4.1.8
   H2O + L-Cysteine => Ammonium + Hydrogen sulfide + Pyruvate  (cytosol)
   Genes: ECO26_4874 or ECO26_4113

3. Cysteine synthase, EC 2.5.1.47, 2.5.1.65
   Hydrogen sulfide + O-Acetyl-L-serine => Acetate + L-Cysteine + H+  (cytosol)
   Genes: ECO26_3467 or ECO26_3473

4. D-cysteine desulfhydrase, EC 4.4.1.15
   H2O + D-Cysteine => Ammonium + Hydrogen sulfide + Pyruvate  (cytosol)
   Genes: ECO26_2811

5. L-cysteine sulfinic acid desulfurase, EC 4.1.1.12, 4.4.1.1
   2 H+ + 3-Sulfino-L-alanine => sulfur dioxide + L-Alanine  (cytosol)
   Genes: ECO26_3880

6. 3-mercaptopyruvate sulfurtransferase, EC 2.8.1.2
   Hydrogen cyanide + Mercaptopyruvate => Pyruvate + H+ + Thiocyanate  (cytosol)
   Genes: ECO26_3568

7. Sulfate adenyltransferase, EC 2.7.7.4
   GTP + Sulfate + ATP + H2O => Phosphate + Diphosphate + GDP + Adenosine 5'-phosphosulfate  (cytosol)
   Genes: ECO26_3820 and ECO26_3821

8. Adenylyl-sulfate kinase, EC 2.7.1.25
   ATP + Adenosine 5'-phosphosulfate => ADP + H+ + 3'-Phosphoadenylyl sulfate  (cytosol)
   Genes: ECO26_3819

9. Phosphoadenylyl-sulfate reductase (thioredoxin), EC 1.8.4.8
   Reduced thioredoxin + 3'-Phosphoadenylyl sulfate => Sulfite + Oxidized thioredoxin + Adenosine 3',5'-bisphosphate + 2 H+  (cytosol)
   Genes: (ECO26_3833 and ECO26_3629) or (ECO26_3833 and ECO26_4806)

10. 3',5'-bisphosphate nucleotidase, EC 3.1.3.7, 3.1.3.97
   H2O + Adenosine 3',5'-bisphosphate => Phosphate + AMP  (cytosol)
   Genes: ECO26_5384

11. SULRi
   Sulfite + 3 Nicotinamide adenine dinucleotide phosphate - reduced + 5 H+ => 3 H2O + 3 Nicotinamide adenine dinucleotide phosphate + Hydrogen sulfide  (cytosol)
   Genes: ECO26_3834 and ECO26_3835

12. Phosphoadenylyl-sulfate reductase (glutaredoxin), EC 1.8.4.8
   glutaredoxin (reduced) + 3'-Phosphoadenylyl sulfate => Sulfite + glutaredoxin (oxidized) + 2 H+ + Adenosine 3',5'-bisphosphate  (cytosol)
   Genes: (ECO26_3833 and ECO26_0976) or (ECO26_3833 and ECO26_1397) or (ECO26_3833 and ECO26_2383) or (ECO26_3833 and ECO26_4987)

13. Serine O-acetyltransferase, EC 2.3.1.30
   L-Serine + Acetyl-CoA <=> Coenzyme A + O-Acetyl-L-serine  (cytosol)
   Genes: ECO26_4990

14. S-sulfo-L-cysteine sulfite lyase
   2 Reduced glutathione + S-Sulfo-L-cysteine => Sulfite + L-Cysteine + H+ + Oxidized glutathione  (cytosol)